One subsystem of Prevotella_sp._TF2-5_[PrespTF25_FD]-draft (thh32/MiMiC2), a genome-scale metabolic model of Prevotella sp.: 3 reactions and 1 gene.

- 2-Oxoglutarate + L-Tryptophan <=> L-Glutamate + Indolepyruvate in the cytosol. L-Tryptophan:2-oxoglutarate aminotransferase (EC 2.6.1.1, 2.6.1.57, 2.6.1.27), encoded by scaffold00003_276775_275585.
- 2-Oxoglutarate + L-Phenylalanine <=> L-Glutamate + Phenylpyruvate in the cytosol. L-Phenylalanine:2-oxoglutarate aminotransferase (EC 2.6.1.1, 2.6.1.57, 2.6.1.27), encoded by scaffold00003_276775_275585.
- 2-Oxoglutarate + 5-Hydroxy-L-tryptophan <=> L-Glutamate + 5-Hydroxyindolepyruvate in the cytosol. 5-Hydroxy-L-tryptophan:2-oxoglutarate aminotransferase (EC 2.6.1.1, 2.6.1.57, 2.6.1.27), encoded by scaffold00003_276775_275585.

Subsystem: L-phenylalanine degradation VI (Stickland reaction)